A KEGG organism pathway
Organism: Pedobacter endophyticus (Prokaryotes > Bacteria > Bacteroidota > Pedobacter) (part 2 of 2)
Genes are placed on KEGG's reference pathway by orthology. The organism may not use every step.

Further reactions:
  Pyruvate <=> Acetyl-CoA. Pyruvate + CoA + NAD+ <=> Acetyl-CoA + CO2 + NADH + H+ (R00209, EC 1.2.1.104). Catalysed by pyruvate dehydrogenase E1 component subunit alpha: pdhA (IZT61_11080); pyruvate dehydrogenase E1 component subunit beta: IZT61_15205; dihydrolipoyl dehydrogenase: lpdA (IZT61_05005), lpdA (IZT61_10155); pyruvate dehydrogenase E2 component (dihydrolipoyllysine-residue acetyltransferase): IZT61_11085.
  (S)-3-Hydroxybutanoyl-CoA <=> Acetoacetyl-CoA. (S)-3-Hydroxybutanoyl-CoA + NADP+ <=> Acetoacetyl-CoA + NADPH + H+ (R01976, EC 1.1.1.157). Catalysed by 3-hydroxybutyryl-CoA dehydrogenase: IZT61_05730.
  L-Glutamate <=> L-Glutamine. 2 L-Glutamate + NADP+ <=> L-Glutamine + 2-Oxoglutarate + NADPH + H+ (R00114, EC 1.4.1.13). Catalysed by glutamate synthase (NADPH) large chain: gltB; glutamate synthase (NADPH) small chain: IZT61_01885.
  L-Glutamate <=> 2-Oxoglutarate. L-Glutamate + NAD+ + H2O <=> 2-Oxoglutarate + Ammonia + NADH + H+ (R00243, EC 1.4.1.3). Catalysed by glutamate dehydrogenase (NAD(P)+): IZT61_21495.
  2-Oxoglutarate <=> Succinyl-CoA. 2-Oxoglutarate + CoA + NAD+ <=> Succinyl-CoA + CO2 + NADH + H+ (R08549, EC 1.2.1.105). Catalysed by 2-oxoglutarate dehydrogenase E1 component: IZT61_15985; dihydrolipoyl dehydrogenase: lpdA; 2-oxoglutarate dehydrogenase E2 component (dihydrolipoamide succinyltransferase): IZT61_00955, odhB (IZT61_15990).
  4-Aminobutanoate <=> Succinate semialdehyde. 4-Aminobutanoate + 2-Oxoglutarate <=> Succinate semialdehyde + L-Glutamate (R01648, EC 2.6.1.19). Catalysed by 4-aminobutyrate aminotransferase / (S)-3-amino-2-methylpropionate transaminase / 5-aminovalerate transaminase: IZT61_22090.
  L-Glutamate <=> L-Glutamyl-tRNA(Glu). tRNA(Glu) + L-Glutamate + ATP <=> L-Glutamyl-tRNA(Glu) + Diphosphate + AMP (R05578, EC 6.1.1.17). Catalysed by glutamyl-tRNA synthetase: IZT61_12980.
  L-Glutamyl-tRNA(Glu) <=> (S)-4-Amino-5-oxopentanoate. L-Glutamyl-tRNA(Glu) + NADPH + H+ <=> (S)-4-Amino-5-oxopentanoate + tRNA(Glu) + NADP+ (R04109, EC 1.2.1.70). Catalysed by glutamyl-tRNA reductase: hemA (IZT61_08175).
  (S)-4-Amino-5-oxopentanoate <=> 5-Aminolevulinate. 5-Aminolevulinate <=> (S)-4-Amino-5-oxopentanoate (R02272, EC 5.4.3.8). Catalysed by glutamate-1-semialdehyde 2,1-aminomutase: hemL (IZT61_08160).
  5-Aminolevulinate <=> Porphobilinogen. 2 5-Aminolevulinate <=> Porphobilinogen + 2 H2O (R00036, EC 4.2.1.24). Catalysed by porphobilinogen synthase: hemB (IZT61_08165).
  Porphobilinogen <=> Hydroxymethylbilane. 4 Porphobilinogen + H2O <=> Hydroxymethylbilane + 4 Ammonia (R00084, EC 2.5.1.61). Catalysed by hydroxymethylbilane synthase: hemC (IZT61_08170).
  Hydroxymethylbilane <=> Uroporphyrinogen III. Hydroxymethylbilane <=> Uroporphyrinogen III + H2O (R03165, EC 4.2.1.75). Catalysed by uroporphyrinogen-III synthase: IZT61_10785.
  Uroporphyrinogen III <=> Precorrin 2. 2 S-Adenosyl-L-methionine + Uroporphyrinogen III <=> 2 S-Adenosyl-L-homocysteine + Precorrin 2 (R03194, EC 2.1.1.107). Catalysed by uroporphyrin-III C-methyltransferase: cobA (IZT61_20345), cobA (IZT61_20375).
  3-Phospho-D-glycerate <=> 3-Phosphonooxypyruvate. 3-Phospho-D-glycerate + NAD+ <=> 3-Phosphonooxypyruvate + NADH + H+ (R01513, EC 1.1.1.95). Catalysed by D-3-phosphoglycerate dehydrogenase / 2-oxoglutarate reductase: IZT61_00890, IZT61_14555, IZT61_15460.
  D-Glyceraldehyde 3-phosphate <=> 3-Phospho-D-glycerate. D-Glyceraldehyde 3-phosphate + NADP+ + H2O <=> 3-Phospho-D-glycerate + NADPH + H+ (R01058, EC 1.2.1.9). Catalysed by glyceraldehyde-3-phosphate dehydrogenase (NADP+): IZT61_14185.
  Glycerone phosphate <=> Methylglyoxal. Glycerone phosphate <=> Methylglyoxal + Orthophosphate (R01016, EC 4.2.3.3). Catalysed by methylglyoxal synthase: IZT61_20445.
  D-Ribose 5-phosphate <=> 5-Phospho-alpha-D-ribose 1-diphosphate. ATP + D-Ribose 5-phosphate <=> AMP + 5-Phospho-alpha-D-ribose 1-diphosphate (R01049, EC 2.7.6.1). Catalysed by ribose-phosphate pyrophosphokinase: IZT61_09825.
  L-Serine <=> O-Acetyl-L-serine. L-Serine + Acetyl-CoA <=> O-Acetyl-L-serine + CoA (R00586, EC 2.3.1.30). Catalysed by serine O-acetyltransferase: IZT61_01175, IZT61_17615.
  L-Serine <=> 5,10-Methylenetetrahydromethanopterin. L-Serine + 5,6,7,8-Tetrahydromethanopterin <=> 5,10-Methylenetetrahydromethanopterin + Glycine + H2O (R09099, EC 2.1.2.1). Catalysed by glycine hydroxymethyltransferase: IZT61_14875.
  2-Phospho-D-glycerate <=> 3-Phospho-D-glycerate (R01518, EC 5.4.2.12). Catalysed by 2,3-bisphosphoglycerate-independent phosphoglycerate mutase: IZT61_21675.
  alpha-D-Glucose 6-phosphate <=> beta-D-Fructose 6-phosphate (R02740, EC 5.3.1.9). Catalysed by glucose-6-phosphate isomerase: pgi.
  Homogentisate <=> 4-Maleylacetoacetate. Homogentisate + Oxygen <=> 4-Maleylacetoacetate (R02519, EC 1.13.11.5). Catalysed by homogentisate 1,2-dioxygenase: IZT61_07125.
  4-Hydroxybenzoate <=> Phenol. 4-Hydroxybenzoate <=> Phenol + CO2 (R01238, EC 4.1.1.61). Catalysed by flavin prenyltransferase: IZT61_05610.
  D-Gluconic acid <=> 6-Phospho-D-gluconate. ATP + D-Gluconic acid <=> ADP + 6-Phospho-D-gluconate (R01737, EC 2.7.1.12). Catalysed by gluconokinase: IZT61_17385.
  2-Dehydro-3-deoxy-D-gluconate <=> (4S)-4,6-Dihydroxy-2,5-dioxohexanoate. 2-Dehydro-3-deoxy-D-gluconate + NAD+ <=> (4S)-4,6-Dihydroxy-2,5-dioxohexanoate + NADH + H+ (R01542, EC 1.1.1.127). Catalysed by 2-dehydro-3-deoxy-D-gluconate 5-dehydrogenase: IZT61_18300.
  L-Aspartate 4-semialdehyde <=> (2S,4S)-4-Hydroxy-2,3,4,5-tetrahydrodipicolinate. L-Aspartate 4-semialdehyde + Pyruvate <=> (2S,4S)-4-Hydroxy-2,3,4,5-tetrahydrodipicolinate + H2O (R10147, EC 4.3.3.7). Catalysed by 4-hydroxy-tetrahydrodipicolinate synthase: IZT61_02900, IZT61_07570.
  3-Hydroxypimeloyl-CoA <=> 3-Oxopimeloyl-CoA. 3-Hydroxypimeloyl-CoA + NAD+ <=> 3-Oxopimeloyl-CoA + NADH + H+ (R05305, EC 1.1.1.35). Catalysed by 3-hydroxyacyl-CoA dehydrogenase: IZT61_15945.
  3-Oxopimeloyl-CoA <=> Glutaryl-CoA. 3-Oxopimeloyl-CoA + CoA <=> Glutaryl-CoA + Acetyl-CoA (R05586, EC 2.3.1.16). Catalysed by acetyl-CoA acyltransferase: IZT61_15950.
  Xanthine <=> Urate. Xanthine + NAD+ + H2O <=> Urate + NADH + H+ (R02103, EC 1.17.1.4). Catalysed by xanthine dehydrogenase YagR molybdenum-binding subunit: IZT61_01745, IZT61_02485, IZT61_21320; xanthine dehydrogenase YagS FAD-binding subunit: IZT61_01750, IZT61_02490, IZT61_21325; xanthine dehydrogenase YagT iron-sulfur-binding subunit: IZT61_01755, IZT61_02495, IZT61_21330.
  Ammonia <=> L-Glutamine. ATP + L-Glutamate + Ammonia <=> ADP + Orthophosphate + L-Glutamine (R00253, EC 6.3.1.2). Catalysed by glutamine synthetase: IZT61_04975, IZT61_17180.
  3'-Phosphoadenylyl sulfate <=> Adenylyl sulfate. 3'-Phosphoadenylyl sulfate + H2O <=> Adenylyl sulfate + Orthophosphate (R00508, EC 3.1.3.7). Catalysed by bifunctional oligoribonuclease and PAP phosphatase NrnA: IZT61_17135.
  O-Succinyl-L-homoserine + Hydrogen sulfide <=> L-Homocysteine + Succinate (R01288, EC 2.5.1.48, 2.5.1.-). Catalysed by cystathionine gamma-synthase: IZT61_01855; O-succinylhomoserine sulfhydrylase: IZT61_20485.
  Thiosulfate <=> Sulfite. Thiosulfate + Cyanide ion <=> Sulfite + Thiocyanate (R01931, EC 2.8.1.1). Catalysed by thiosulfate/3-mercaptopyruvate sulfurtransferase: IZT61_11175.
  UDP-glucose <=> UDP-glucuronate. UDP-glucose + H2O + 2 NAD+ <=> UDP-glucuronate + 2 NADH + 2 H+ (R00286, EC 1.1.1.22). Catalysed by UDPglucose 6-dehydrogenase: IZT61_01260, IZT61_17480.
  Ethanol <=> Acetaldehyde. Ethanol + NADP+ <=> Acetaldehyde + NADPH + H+ (R00746, EC 1.1.1.2). Catalysed by alcohol dehydrogenase (NADP+): IZT61_20265.
  D-Fructose 1-phosphate <=> Glycerone phosphate. D-Fructose 1-phosphate <=> Glycerone phosphate + D-Glyceraldehyde (R02568, EC 4.1.2.13). Catalysed by fructose-bisphosphate aldolase, class II: fbaA.
  D-Glucose 1-phosphate <=> alpha-D-Glucose. D-Glucose 1-phosphate + H2O <=> alpha-D-Glucose + Orthophosphate (R00947, EC 3.1.3.10). Catalysed by glucose-1-phosphatase: IZT61_05475.
  alpha-D-Glucose <=> beta-D-Glucose (R01602, EC 5.1.3.3). Catalysed by aldose 1-epimerase: IZT61_03700, IZT61_05655.
  beta-D-Glucose <=> D-Glucono-1,5-lactone. beta-D-Glucose + NAD+ <=> D-Glucono-1,5-lactone + NADH + H+ (R01520, EC 1.1.1.47). Catalysed by glucose 1-dehydrogenase: IZT61_16205, IZT61_21450.
  D-Glucono-1,5-lactone <=> D-Gluconic acid. D-Glucono-1,5-lactone + H2O <=> D-Gluconic acid (R01519, EC 3.1.1.17). Catalysed by gluconolactonase: IZT61_05990.
  beta-D-Glucose <=> D-Glucono-1,5-lactone. beta-D-Glucose + NADP+ <=> D-Glucono-1,5-lactone + NADPH + H+ (R01521, EC 1.1.1.47). Catalysed by glucose 1-dehydrogenase: IZT61_16205, IZT61_21450.
  beta-D-Glucose <=> beta-D-Glucose 6-phosphate. Polyphosphate + beta-D-Glucose <=> Polyphosphate + beta-D-Glucose 6-phosphate (R02187, EC 2.7.1.63). Catalysed by polyphosphate glucokinase: IZT61_01400.
  alpha-D-Glucose <=> alpha-D-Glucose 6-phosphate. Polyphosphate + alpha-D-Glucose <=> Polyphosphate + alpha-D-Glucose 6-phosphate (R02189, EC 2.7.1.63). Catalysed by polyphosphate glucokinase: IZT61_01400.
  D-Glucose 1-phosphate <=> alpha-D-Glucose 6-phosphate (R00959, EC 5.4.2.2). Catalysed by phosphoglucomutase: IZT61_01535.
  Butanoyl-CoA <=> Crotonoyl-CoA. Butanoyl-CoA + NAD+ <=> Crotonoyl-CoA + NADH + H+ (R01171, EC 1.3.1.44). Catalysed by enoyl-[acyl-carrier protein] reductase / trans-2-enoyl-CoA reductase (NAD+): IZT61_10295.
  myo-Inositol <=> 2,4,6/3,5-Pentahydroxycyclohexanone. myo-Inositol + NAD+ <=> 2,4,6/3,5-Pentahydroxycyclohexanone + NADH + H+ (R01183, EC 1.1.1.18). Catalysed by myo-inositol 2-dehydrogenase / D-chiro-inositol 1-dehydrogenase: IZT61_22055.
  Benzoyl phosphate <=> Benzoate. Benzoyl phosphate + H2O <=> Benzoate + Orthophosphate (R01421, EC 3.6.1.7). Catalysed by acylphosphatase: IZT61_14985.
  D-Glucuronate <=> D-Fructuronate (R01482, EC 5.3.1.12). Catalysed by glucuronate isomerase: uxaC.
  Pyridoxamine <=> Pyridoxal. Pyridoxamine + H2O + Oxygen <=> Pyridoxal + Ammonia + Hydrogen peroxide (R01710, EC 1.4.3.5). Catalysed by pyridoxamine 5'-phosphate oxidase: pdxH (IZT61_05725).
  Pyridoxine <=> Pyridoxal. Pyridoxine + Oxygen <=> Pyridoxal + Hydrogen peroxide (R01711, EC 1.4.3.5). Catalysed by pyridoxamine 5'-phosphate oxidase: pdxH.
  L-Homoserine <=> O-Phospho-L-homoserine. ATP + L-Homoserine <=> ADP + O-Phospho-L-homoserine (R01771, EC 2.7.1.39). Catalysed by homoserine kinase: IZT61_10445.
  O-Phospho-L-homoserine <=> L-Threonine. O-Phospho-L-homoserine + H2O <=> L-Threonine + Orthophosphate (R01466, EC 4.2.3.1). Catalysed by threonine synthase: thrC (IZT61_10450).
  L-Threonine <=> Glycine. L-Threonine <=> Glycine + Acetaldehyde (R00751, EC 4.1.2.48). Catalysed by threonine aldolase: IZT61_07450.
  L-Homoserine <=> L-Aspartate 4-semialdehyde. L-Homoserine + NAD+ <=> L-Aspartate 4-semialdehyde + NADH + H+ (R01773, EC 1.1.1.3). Catalysed by homoserine dehydrogenase: IZT61_00715; bifunctional aspartokinase / homoserine dehydrogenase 1: thrA.
  L-Homoserine <=> L-Aspartate 4-semialdehyde. L-Homoserine + NADP+ <=> L-Aspartate 4-semialdehyde + NADPH + H+ (R01775, EC 1.1.1.3). Catalysed by homoserine dehydrogenase: IZT61_00715; bifunctional aspartokinase / homoserine dehydrogenase 1: thrA.
  L-Homoserine <=> O-Succinyl-L-homoserine. Succinyl-CoA + L-Homoserine <=> CoA + O-Succinyl-L-homoserine (R01777, EC 2.3.1.46). Catalysed by homoserine O-acetyltransferase/O-succinyltransferase: metX (IZT61_00720).
  Pectin <=> Pectate. Pectin + n H2O <=> n Methanol + Pectate (R02362, EC 3.1.1.11). Catalysed by pectinesterase: IZT61_14175, IZT61_14235.
  L-Rhamnose <=> L-Rhamnulose (R02437, EC 5.3.1.14). Catalysed by L-rhamnose isomerase / sugar isomerase: IZT61_19090.
  L-Rhamnulose 1-phosphate <=> (S)-Lactaldehyde + Glycerone phosphate. L-Rhamnulose 1-phosphate <=> Glycerone phosphate + (S)-Lactaldehyde (R02263, EC 4.1.2.19). Catalysed by rhamnulose-1-phosphate aldolase: rhaD (IZT61_15860).
  (S)-Lactaldehyde <=> (S)-Lactate. (S)-Lactaldehyde + NAD+ + H2O <=> (S)-Lactate + NADH + H+ (R01446, EC 1.2.1.22). Catalysed by lactaldehyde dehydrogenase / glycolaldehyde dehydrogenase: aldA.
  2,4-Diketo-3-deoxy-L-fuconate <=> (S)-Lactate. 2,4-Diketo-3-deoxy-L-fuconate + H2O <=> (S)-Lactate + Pyruvate (R10691, EC 3.7.1.26). Catalysed by 2,4-didehydro-3-deoxy-L-rhamnonate hydrolase: IZT61_02940.
  epsilon-Caprolactone <=> 6-Hydroxyhexanoic acid. epsilon-Caprolactone + H2O <=> 6-Hydroxyhexanoic acid (R03751, EC 3.1.1.17). Catalysed by gluconolactonase: IZT61_05990.
  LL-2,6-Diaminoheptanedioate <=> meso-2,6-Diaminoheptanedioate (R02735, EC 5.1.1.7). Catalysed by diaminopimelate epimerase: IZT61_11140.
  meso-2,6-Diaminoheptanedioate <=> L-Lysine. meso-2,6-Diaminoheptanedioate <=> L-Lysine + CO2 (R00451, EC 4.1.1.20). Catalysed by diaminopimelate decarboxylase: lysA (IZT61_01560).
  L-Fucose <=> L-Fuculose (R03163, EC 5.3.1.25, 5.3.1.3). Catalysed by L-fucose/D-arabinose isomerase: IZT61_15865.
  D-Allose 6-phosphate <=> D-Allulose 6-phosphate (R09030, EC 5.3.1.6). Catalysed by ribose 5-phosphate isomerase B: rpiB.
  3-Hydroxy-3-(4-methylpent-3-en-1-yl)glutaryl-CoA <=> 7-Methyl-3-oxo-6-octenoyl-CoA. 3-Hydroxy-3-(4-methylpent-3-en-1-yl)glutaryl-CoA <=> 7-Methyl-3-oxo-6-octenoyl-CoA + Acetate (R08090, EC 4.1.3.4). Catalysed by hydroxymethylglutaryl-CoA lyase: IZT61_20440.
  7-Methyl-3-oxo-6-octenoyl-CoA <=> 5-Methylhex-4-enoyl-CoA + Acetyl-CoA. 7-Methyl-3-oxo-6-octenoyl-CoA + CoA <=> 5-Methylhex-4-enoyl-CoA + Acetyl-CoA (R08091, EC 2.3.1.16). Catalysed by acetyl-CoA acyltransferase: IZT61_15950.
  5-Methyl-3-oxo-4-hexenoyl-CoA <=> 3-Methylcrotonyl-CoA. 5-Methyl-3-oxo-4-hexenoyl-CoA + CoA <=> 3-Methylcrotonyl-CoA + Acetyl-CoA (R08095, EC 2.3.1.16). Catalysed by acetyl-CoA acyltransferase: IZT61_15950.
  O-Phospho-L-serine <=> 3-Phosphonooxypyruvate. O-Phospho-L-serine + 2-Oxoglutarate <=> 3-Phosphonooxypyruvate + L-Glutamate (R04173, EC 2.6.1.52). Catalysed by phosphoserine aminotransferase: serC (IZT61_00885).
  2,3,4,5-Tetrahydrodipicolinate <=> (2S,4S)-4-Hydroxy-2,3,4,5-tetrahydrodipicolinate. 2,3,4,5-Tetrahydrodipicolinate + NAD+ + H2O <=> (2S,4S)-4-Hydroxy-2,3,4,5-tetrahydrodipicolinate + NADH + H+ (R04198, EC 1.17.1.8). Catalysed by 4-hydroxy-tetrahydrodipicolinate reductase: dapB (IZT61_07865).
  2,3,4,5-Tetrahydrodipicolinate <=> (2S,4S)-4-Hydroxy-2,3,4,5-tetrahydrodipicolinate. 2,3,4,5-Tetrahydrodipicolinate + NADP+ + H2O <=> (2S,4S)-4-Hydroxy-2,3,4,5-tetrahydrodipicolinate + NADPH + H+ (R04199, EC 1.17.1.8). Catalysed by 4-hydroxy-tetrahydrodipicolinate reductase: dapB.
  2,3,4,5-Tetrahydrodipicolinate <=> N-Succinyl-2-L-amino-6-oxoheptanedioate. Succinyl-CoA + 2,3,4,5-Tetrahydrodipicolinate + H2O <=> CoA + N-Succinyl-2-L-amino-6-oxoheptanedioate (R04365, EC 2.3.1.117). Catalysed by 2,3,4,5-tetrahydropyridine-2,6-dicarboxylate N-succinyltransferase: IZT61_19485.
  N-Succinyl-LL-2,6-diaminoheptanedioate <=> N-Succinyl-2-L-amino-6-oxoheptanedioate. N-Succinyl-LL-2,6-diaminoheptanedioate + 2-Oxoglutarate <=> N-Succinyl-2-L-amino-6-oxoheptanedioate + L-Glutamate (R04475, EC 2.6.1.17). Catalysed by acetylornithine/N-succinyldiaminopimelate aminotransferase: IZT61_10950.
  Benzoylacetyl-CoA <=> Benzoyl-CoA. Benzoylacetyl-CoA + CoA <=> Benzoyl-CoA + Acetyl-CoA (R05506, EC 2.3.1.16). Catalysed by acetyl-CoA acyltransferase: IZT61_15950.
  D-Mannonate <=> 2-Dehydro-3-deoxy-D-gluconate. D-Mannonate <=> 2-Dehydro-3-deoxy-D-gluconate + H2O (R05606, EC 4.2.1.8). Catalysed by mannonate dehydratase: uxuA (IZT61_03420).
  Trinitrotoluene <=> 4-Hydroxylamino-2,6-dinitrotoluene. Trinitrotoluene + 2 NADPH + 2 H+ <=> 4-Hydroxylamino-2,6-dinitrotoluene + 2 NADP+ + H2O (R08014, EC 1.-.-.-). Catalysed by N-ethylmaleimide reductase: IZT61_16270.
  Trinitrotoluene <=> 4-Hydroxylamino-2,6-dinitrotoluene. Trinitrotoluene + 2 NADH + 2 H+ <=> 4-Hydroxylamino-2,6-dinitrotoluene + 2 NAD+ + H2O (R08017, EC 1.-.-.-). Catalysed by N-ethylmaleimide reductase: IZT61_16270.
  Trinitrotoluene <=> 2-Hydroxylamino-4,6-dinitrotoluene. Trinitrotoluene + 2 NADH + 2 H+ <=> 2-Hydroxylamino-4,6-dinitrotoluene + 2 NAD+ + H2O (R08042, EC 1.-.-.-). Catalysed by N-ethylmaleimide reductase: IZT61_16270.
  L-Fucono-1,5-lactone <=> L-Fuconate. L-Fucono-1,5-lactone + H2O <=> L-Fuconate (R10689, EC 3.1.1.120). Catalysed by L-fucono-1,5-lactonase: IZT61_02950.
  L-Fuconate <=> 2-Dehydro-3-deoxy-L-fuconate. L-Fuconate <=> 2-Dehydro-3-deoxy-L-fuconate + H2O (R03688, EC 4.2.1.68). Catalysed by L-fuconate dehydratase: IZT61_18555.
  1D-chiro-Inositol <=> 1-Keto-D-chiro-inositol. 1D-chiro-Inositol + NAD+ <=> 1-Keto-D-chiro-inositol + NADH + H+ (R09951, EC 1.1.1.369). Catalysed by myo-inositol 2-dehydrogenase / D-chiro-inositol 1-dehydrogenase: IZT61_22055.
  beta-L-Fucopyranose <=> L-Fucono-1,5-lactone. beta-L-Fucopyranose + NADP+ <=> L-Fucono-1,5-lactone + NADPH + H+ (R13105, EC 1.1.1.435). Catalysed by L-fucose dehydrogenase: IZT61_02665.
  3,24-Dioxocholest-4-en-26-oyl-CoA <=> 3-Oxochol-4-en-24-oyl-CoA. 3,24-Dioxocholest-4-en-26-oyl-CoA + CoA <=> 3-Oxochol-4-en-24-oyl-CoA + Propanoyl-CoA (R13467, EC 2.3.1.16). Catalysed by acetyl-CoA acyltransferase: IZT61_15950.
  3,22-Dioxochol-4-en-24-oyl-CoA <=> 3-Oxopregnene-20-carboxyl-CoA. 3,22-Dioxochol-4-en-24-oyl-CoA + CoA <=> 3-Oxopregnene-20-carboxyl-CoA + Acetyl-CoA (R13471, EC 2.3.1.16). Catalysed by acetyl-CoA acyltransferase: IZT61_15950.
  3-[(3aS,4S,5R,7aS)-5-Hydroxy-7a-methyl-1-oxooctahydro-1H-inden-4-yl]-3-oxopropanoyl-CoA <=> (3aS,4S,5R,7aS)-5-Hydroxy-7a-methyl-1-oxooctahydro-1H-indene-4-carboxyl-CoA + Acetyl-CoA. 3-[(3aS,4S,5R,7aS)-5-Hydroxy-7a-methyl-1-oxooctahydro-1H-inden-4-yl]-3-oxopropanoyl-CoA + CoA <=> (3aS,4S,5R,7aS)-5-Hydroxy-7a-methyl-1-oxooctahydro-1H-indene-4-carboxyl-CoA + Acetyl-CoA (R13479, EC 2.3.1.16). Catalysed by acetyl-CoA acyltransferase: IZT61_15950.
  9-Carboxy-6-methyl-3,7-dioxononanoyl-CoA <=> 7-Carboxy-4-methyl-5-oxoheptanoyl-CoA. 9-Carboxy-6-methyl-3,7-dioxononanoyl-CoA + CoA <=> 7-Carboxy-4-methyl-5-oxoheptanoyl-CoA + Acetyl-CoA (R13483, EC 2.3.1.16). Catalysed by acetyl-CoA acyltransferase: IZT61_15950.

Other genes on the map:
  kduI (IZT61_18290): 5-dehydro-4-deoxy-D-glucuronate isomerase [K01815; EC 5.3.1.17]
  IZT61_12505: (2Fe-2S)-binding protein [K04755]
  IZT61_21515: 2Fe-2S iron-sulfur cluster binding domain-containing protein [K04755]
  IZT61_08035: cupin domain-containing protein [K26933; EC 4.2.99.25]

This pathway is Microbial metabolism in diverse environments - Pedobacter endophyticus.
KEGG pathway pex01120

Modules complete in this genome:
  Pentose phosphate pathway (Pentose phosphate cycle) (M00004)
  Pentose phosphate pathway, oxidative phase, glucose-6P => ribulose-5P (M00006)
  Pentose phosphate pathway, non-oxidative phase, fructose-6P => ribose-5P (M00007)
  Assimilatory sulfate reduction, sulfate => H2S (M00176)
  Galacturonate degradation, bacteria, galacturonate => pyruvate + glyceraldehyde-3P (M00631)
  Phosphate acetyltransferase-acetate kinase pathway, acetyl-CoA => acetate (M00579)
  CAM (Crassulacean acid metabolism), dark (M00168)

Related pathways:
  Glycolysis / Gluconeogenesis; Citrate cycle (TCA cycle); Pentose phosphate pathway; Pentose and glucuronate interconversions; Fructose and mannose metabolism; Ascorbate and aldarate metabolism; Purine metabolism; Glycine, serine and threonine metabolism; Lysine biosynthesis; Lysine degradation; Tyrosine metabolism; Phenylalanine metabolism; Benzoate degradation; Inositol phosphate metabolism; Pyruvate metabolism; Aminobenzoate degradation; Glyoxylate and dicarboxylate metabolism; Nitrotoluene degradation; Methane metabolism; Carbon fixation by Calvin cycle; Other carbon fixation pathways; Vitamin B6 metabolism; Nicotinate and nicotinamide metabolism; Pinene, camphor and geraniol degradation; Nitrogen metabolism; Sulfur metabolism; Steroid degradation
